# Tyrosine metabolism - Clostridium beijerinckii NCIMB 14988
KEGG pathway cbei00350
Organism: Clostridium beijerinckii NCIMB 14988 (Prokaryotes > Bacteria > Clostridia > Clostridium)
Genes are placed on KEGG's reference pathway by orthology. The organism may not use every step.
Class: Metabolism > Amino acid metabolism

Reactions
- L-Tyrosine <=> 3-(4-Hydroxyphenyl)pyruvate. L-Tyrosine + 2-Oxoglutarate <=> 3-(4-Hydroxyphenyl)pyruvate + L-Glutamate (R00734, EC 2.6.1.1, 2.6.1.9). Catalysed by aspartate aminotransferase: LF65_04839; histidinol-phosphate aminotransferase: LF65_01451, LF65_01955; aspartate aminotransferase: LF65_05343.
- Tyramine => 4-Hydroxyphenylacetaldehyde. Tyramine + H2O + Oxygen <=> 4-Hydroxyphenylacetaldehyde + Ammonia + Hydrogen peroxide (R02382, EC 1.4.3.4). Catalysed by monoamine oxidase: LF65_02911, LF65_04616.
- Dopamine => 3,4-Dihydroxyphenylacetaldehyde. Dopamine + H2O + Oxygen <=> 3,4-Dihydroxyphenylacetaldehyde + Ammonia + Hydrogen peroxide (R04300, EC 1.4.3.4). Catalysed by monoamine oxidase: LF65_02911, LF65_04616.
- 3-Methoxytyramine => 3-Methoxy-4-hydroxyphenylacetaldehyde. 3-Methoxytyramine + H2O + Oxygen <=> 3-Methoxy-4-hydroxyphenylacetaldehyde + Hydrogen peroxide + Ammonia (R04890, EC 1.4.3.4). Catalysed by monoamine oxidase: LF65_02911, LF65_04616.
- L-Noradrenaline => 3,4-Dihydroxymandelaldehyde. L-Noradrenaline + H2O + Oxygen <=> 3,4-Dihydroxymandelaldehyde + Ammonia + Hydrogen peroxide (R02532, EC 1.4.3.4). Catalysed by monoamine oxidase: LF65_02911, LF65_04616.
- L-Normetanephrine => 3-Methoxy-4-hydroxyphenylglycolaldehyde. L-Normetanephrine + H2O + Oxygen <=> 3-Methoxy-4-hydroxyphenylglycolaldehyde + Ammonia + Hydrogen peroxide (R04893, EC 1.4.3.4). Catalysed by monoamine oxidase: LF65_02911, LF65_04616.
- L-Adrenaline => 3,4-Dihydroxymandelaldehyde. L-Adrenaline + H2O + Oxygen <=> 3,4-Dihydroxymandelaldehyde + Methylamine + Hydrogen peroxide (R02919, EC 1.4.3.4). Catalysed by monoamine oxidase: LF65_02911, LF65_04616.
- L-Metanephrine => 3-Methoxy-4-hydroxyphenylglycolaldehyde. L-Metanephrine + H2O + Oxygen <=> 3-Methoxy-4-hydroxyphenylglycolaldehyde + Hydrogen peroxide + Methylamine (R04894, EC 1.4.3.4). Catalysed by monoamine oxidase: LF65_02911, LF65_04616.
- 3,4-Dihydroxyphenylethyleneglycol <=> 3,4-Dihydroxymandelaldehyde. 3,4-Dihydroxyphenylethyleneglycol + NAD+ <=> 3,4-Dihydroxymandelaldehyde + NADH + H+ (R04880, EC 1.1.1.1). Catalysed by S-(hydroxymethyl)glutathione dehydrogenase / alcohol dehydrogenase: LF65_01713; acetaldehyde dehydrogenase / alcohol dehydrogenase: LF65_00328.
